Generated by homology with MetaCyc database (JunGeng/Microbiota-D3): erythritol degradation I
Organism: Eubacterium limosum
3 reactions and 4 genes.

reaction | equation | compartment | EC | gene rule | PMID
RXN-17772: L-erythrulose 1-phosphate isomerase | L-erythrulose 1-phosphate <-> D-erythrulose 4-phosphate | system | 5.3.1.33 | WP_038351075.1 | -
RXN-17762: D-erythrulose 4-phosphate isomerase;D-erythrulose-4-phosphate isomerase 1 | D-erythrulose 4-phosphate <-> D-erythrose 4-phosphate | system | 5.3.1.34 | B2M23_RS01945 [WP_013382542.1] | 26560079
RXN-17770: erythritol kinase (D-erythritol 1-phosphate-forming) | ATP + erythritol -> ADP + D-erythritol 1-phosphate + H+ | system | 2.7.1.215 | B2M23_RS01230 [WP_038350959.1] or B2M23_RS01240 [WP_038350961.1] | -

Genes: WP_038351075.1, B2M23_RS01230, B2M23_RS01240, B2M23_RS01945